One subsystem of filtered-Reactions.tbl (DriesClose/Validation-PaRMMoSaHN), a genome-scale metabolic model of an organism or community that the file does not name: 3 reactions and 2 genes.

reaction | equation | compartment | EC | gene rule | PMID
D-tagatose 1,6-bisphosphate D-glyceraldehyde-3-phosphate-lyase (glycerone-phosphate-forming) | D-Tagatose 1,6-biphosphate ⇌ Glycerone-phosphate + Glyceraldehyde3-phosphate | cytosol | 4.1.2.40 | EGBHEG_04745 | -
galactitol-1-phosphate:NAD+ oxidoreductase | NAD + Galactitol 1-phosphate ⇌ NADH + L-Tagatose 6-phosphate | cytosol | 1.1.1.251 | EGBHEG_25660 | -
Galactitol-1-phosphate:NAD oxidoreductase | NAD + Galactitol 1-phosphate ⇌ H+ + NADH + D-Tagatose 6-phosphate | cytosol | 1.1.1.251 | EGBHEG_25660 | -

Subsystem: galactitol degradation